KBase model GCF_000550765.1: Streptomycin biosynthesis
Organism: Komagataeibacter xylinus E25
6 reactions and 9 genes.
The model file names no subsystems; reactions are grouped by the subsystem or pathway that their identifiers have in BiGG, VMH, KEGG or MetaCyc, so a group may be only a fragment of its pathway.

- Glucose-1-phosphate + TTP ⇌ PPi + dTDPglucose in the cytosol. dTTP:alpha-D-glucose-1-phosphate thymidylyltransferase (EC 2.7.7.24), encoded by H845_RS00030 and H845_RS04035.
- dTDPglucose → H2O + dTDP-4-oxo-6-deoxy-D-glucose in the cytosol. dTDPglucose 4,6-hydro-lyase (EC 4.2.1.46), encoded by H845_RS00025 and H845_RS04030.
- dTDP-4-oxo-6-deoxy-D-glucose ⇌ dTDP-4-oxo-L-rhamnose in the cytosol. dTDP-4-dehydro-6-deoxy-D-glucose 3,5-epimerase (EC 5.1.3.13), encoded by H845_RS03935.
- NADP + dTDP-rhamnose ⇌ NADPH + H+ + dTDP-4-oxo-L-rhamnose in the cytosol. dTDP-6-deoxy-L-mannose:NADP+ 4-oxidoreductase (EC 1.1.1.133), encoded by H845_RS03930.
- H2O + Inositol 3-phosphate → Phosphate + L-Inositol in the cytosol. 1D-myo-Inositol 3-phosphate phosphohydrolase (EC 3.1.3.25), encoded by H845_RS14035 and H845_RS04430.
- ATP + D-Glucose ⇌ ADP + H+ + D-glucose-6-phosphate in the cytosol. ATP:D-glucose 6-phosphotransferase (EC 2.7.1.1, 2.7.1.2), encoded by H845_RS03340.